Reactions with no subsystem in Saccharomyces cerevisiae S288C (part 83 of 121)
Subsystem of modelSCE_Hemoglobin (edkerk/pcSecYeastSpecies), a genome-scale metabolic model of Saccharomyces cerevisiae S288C. It holds 21256 reactions and 874 genes.

18153. r_YDL066W_peptide_translation
   1718 H2O + 859 ATP + 859 GTP + 30 Ala-tRNA(Ala) + 20 Arg-tRNA(Arg) + 13 Asn-tRNA(Asn) + 28 Asp-tRNA(Asp) + 3 Cys-tRNA(Cys) + 15 Gln-tRNA(Gln) + 27 Glu-tRNA(Glu) + 28 Gly-tRNA(Gly) + 8 His-tRNA(His) + 34 Ile-tRNA(Ile) + 37 Leu-tRNA(Leu) + 41 Lys-tRNA(Lys) + 12 Met-tRNA(Met) + 16 Phe-tRNA(Phe) + 16 Pro-tRNA(Pro) + 29 Ser-tRNA(Ser) + 29 Thr-tRNA(Thr) + 4 Trp-tRNA(Trp) + 17 Tyr-tRNA(Tyr) + 22 Val-tRNA(Val) -> 1718 H+ + 1718 phosphate + 859 ADP + 859 GDP + 30 tRNA(Ala) + 20 tRNA(Arg) + 13 tRNA(Asn) + 28 tRNA(Asp) + 3 tRNA(Cys) + 15 tRNA(Gln) + 27 tRNA(Glu) + 28 tRNA(Gly) + 8 tRNA(His) + 34 tRNA(Ile) + 37 tRNA(Leu) + 41 tRNA(Lys) + 12 tRNA(Met) + 16 tRNA(Phe) + 16 tRNA(Pro) + 29 tRNA(Ser) + 29 tRNA(Thr) + 4 tRNA(Trp) + 17 tRNA(Tyr) + 22 tRNA(Val) + YDL066W_peptide  (cytoplasm)

18154. r_YDL067C_peptide_translation
   242 H2O + 121 ATP + 121 GTP + 4 Ala-tRNA(Ala) + 4 Arg-tRNA(Arg) + 2 Asn-tRNA(Asn) + 2 Asp-tRNA(Asp) + Gln-tRNA(Gln) + 4 Glu-tRNA(Glu) + 5 Gly-tRNA(Gly) + His-tRNA(His) + 6 Ile-tRNA(Ile) + 3 Leu-tRNA(Leu) + 6 Lys-tRNA(Lys) + 5 Met-tRNA(Met) + 3 Phe-tRNA(Phe) + Pro-tRNA(Pro) + 2 Ser-tRNA(Ser) + 3 Thr-tRNA(Thr) + 3 Trp-tRNA(Trp) + 2 Tyr-tRNA(Tyr) + 3 Val-tRNA(Val) -> 242 H+ + 242 phosphate + 121 ADP + 121 GDP + 4 tRNA(Ala) + 4 tRNA(Arg) + 2 tRNA(Asn) + 2 tRNA(Asp) + tRNA(Gln) + 4 tRNA(Glu) + 5 tRNA(Gly) + tRNA(His) + 6 tRNA(Ile) + 3 tRNA(Leu) + 6 tRNA(Lys) + 5 tRNA(Met) + 3 tRNA(Phe) + tRNA(Pro) + 2 tRNA(Ser) + 3 tRNA(Thr) + 3 tRNA(Trp) + 2 tRNA(Tyr) + 3 tRNA(Val) + YDL067C_peptide  (cytoplasm)

18155. r_YDL078C_peptide_translation
   1378 H2O + 689 ATP + 689 GTP + 23 Ala-tRNA(Ala) + 11 Arg-tRNA(Arg) + 17 Asn-tRNA(Asn) + 15 Asp-tRNA(Asp) + Cys-tRNA(Cys) + 11 Gln-tRNA(Gln) + 20 Glu-tRNA(Glu) + 28 Gly-tRNA(Gly) + 6 His-tRNA(His) + 23 Ile-tRNA(Ile) + 38 Leu-tRNA(Leu) + 31 Lys-tRNA(Lys) + 8 Met-tRNA(Met) + 13 Phe-tRNA(Phe) + 15 Pro-tRNA(Pro) + 28 Ser-tRNA(Ser) + 16 Thr-tRNA(Thr) + 7 Tyr-tRNA(Tyr) + 33 Val-tRNA(Val) -> 1378 H+ + 1378 phosphate + 689 ADP + 689 GDP + 23 tRNA(Ala) + 11 tRNA(Arg) + 17 tRNA(Asn) + 15 tRNA(Asp) + tRNA(Cys) + 11 tRNA(Gln) + 20 tRNA(Glu) + 28 tRNA(Gly) + 6 tRNA(His) + 23 tRNA(Ile) + 38 tRNA(Leu) + 31 tRNA(Lys) + 8 tRNA(Met) + 13 tRNA(Phe) + 15 tRNA(Pro) + 28 tRNA(Ser) + 16 tRNA(Thr) + 7 tRNA(Tyr) + 33 tRNA(Val) + YDL078C_peptide  (cytoplasm)

18156. r_YDL080C_peptide_translation
   2442 H2O + 1221 ATP + 1221 GTP + 36 Ala-tRNA(Ala) + 22 Arg-tRNA(Arg) + 36 Asn-tRNA(Asn) + 27 Asp-tRNA(Asp) + 11 Cys-tRNA(Cys) + 29 Gln-tRNA(Gln) + 34 Glu-tRNA(Glu) + 38 Gly-tRNA(Gly) + 13 His-tRNA(His) + 43 Ile-tRNA(Ile) + 59 Leu-tRNA(Leu) + 31 Lys-tRNA(Lys) + 16 Met-tRNA(Met) + 29 Phe-tRNA(Phe) + 33 Pro-tRNA(Pro) + 42 Ser-tRNA(Ser) + 37 Thr-tRNA(Thr) + 9 Trp-tRNA(Trp) + 23 Tyr-tRNA(Tyr) + 42 Val-tRNA(Val) -> 2442 H+ + 2442 phosphate + 1221 ADP + 1221 GDP + 36 tRNA(Ala) + 22 tRNA(Arg) + 36 tRNA(Asn) + 27 tRNA(Asp) + 11 tRNA(Cys) + 29 tRNA(Gln) + 34 tRNA(Glu) + 38 tRNA(Gly) + 13 tRNA(His) + 43 tRNA(Ile) + 59 tRNA(Leu) + 31 tRNA(Lys) + 16 tRNA(Met) + 29 tRNA(Phe) + 33 tRNA(Pro) + 42 tRNA(Ser) + 37 tRNA(Thr) + 9 tRNA(Trp) + 23 tRNA(Tyr) + 42 tRNA(Val) + YDL080C_peptide  (cytoplasm)

18157. r_YDL085W_peptide_translation
   2186 H2O + 1093 ATP + 1093 GTP + 35 Ala-tRNA(Ala) + 23 Arg-tRNA(Arg) + 22 Asn-tRNA(Asn) + 26 Asp-tRNA(Asp) + 2 Cys-tRNA(Cys) + 20 Gln-tRNA(Gln) + 35 Glu-tRNA(Glu) + 31 Gly-tRNA(Gly) + 7 His-tRNA(His) + 32 Ile-tRNA(Ile) + 58 Leu-tRNA(Leu) + 43 Lys-tRNA(Lys) + 18 Met-tRNA(Met) + 27 Phe-tRNA(Phe) + 24 Pro-tRNA(Pro) + 38 Ser-tRNA(Ser) + 38 Thr-tRNA(Thr) + 7 Trp-tRNA(Trp) + 22 Tyr-tRNA(Tyr) + 38 Val-tRNA(Val) -> 2186 H+ + 2186 phosphate + 1093 ADP + 1093 GDP + 35 tRNA(Ala) + 23 tRNA(Arg) + 22 tRNA(Asn) + 26 tRNA(Asp) + 2 tRNA(Cys) + 20 tRNA(Gln) + 35 tRNA(Glu) + 31 tRNA(Gly) + 7 tRNA(His) + 32 tRNA(Ile) + 58 tRNA(Leu) + 43 tRNA(Lys) + 18 tRNA(Met) + 27 tRNA(Phe) + 24 tRNA(Pro) + 38 tRNA(Ser) + 38 tRNA(Thr) + 7 tRNA(Trp) + 22 tRNA(Tyr) + 38 tRNA(Val) + YDL085W_peptide  (cytoplasm)

18158. r_YDL090C_peptide_translation
   1730 H2O + 865 ATP + 865 GTP + 29 Ala-tRNA(Ala) + 21 Arg-tRNA(Arg) + 19 Asn-tRNA(Asn) + 26 Asp-tRNA(Asp) + 15 Cys-tRNA(Cys) + 14 Gln-tRNA(Gln) + 26 Glu-tRNA(Glu) + 32 Gly-tRNA(Gly) + 10 His-tRNA(His) + 27 Ile-tRNA(Ile) + 45 Leu-tRNA(Leu) + 25 Lys-tRNA(Lys) + 9 Met-tRNA(Met) + 14 Phe-tRNA(Phe) + 19 Pro-tRNA(Pro) + 34 Ser-tRNA(Ser) + 20 Thr-tRNA(Thr) + 7 Trp-tRNA(Trp) + 19 Tyr-tRNA(Tyr) + 21 Val-tRNA(Val) -> 1730 H+ + 1730 phosphate + 865 ADP + 865 GDP + 29 tRNA(Ala) + 21 tRNA(Arg) + 19 tRNA(Asn) + 26 tRNA(Asp) + 15 tRNA(Cys) + 14 tRNA(Gln) + 26 tRNA(Glu) + 32 tRNA(Gly) + 10 tRNA(His) + 27 tRNA(Ile) + 45 tRNA(Leu) + 25 tRNA(Lys) + 9 tRNA(Met) + 14 tRNA(Phe) + 19 tRNA(Pro) + 34 tRNA(Ser) + 20 tRNA(Thr) + 7 tRNA(Trp) + 19 tRNA(Tyr) + 21 tRNA(Val) + YDL090C_peptide  (cytoplasm)

18159. r_YDL093W_peptide_translation
   2978 H2O + 1489 ATP + 1489 GTP + 50 Ala-tRNA(Ala) + 23 Arg-tRNA(Arg) + 43 Asn-tRNA(Asn) + 21 Asp-tRNA(Asp) + 15 Cys-tRNA(Cys) + 17 Gln-tRNA(Gln) + 37 Glu-tRNA(Glu) + 43 Gly-tRNA(Gly) + 24 His-tRNA(His) + 53 Ile-tRNA(Ile) + 74 Leu-tRNA(Leu) + 38 Lys-tRNA(Lys) + 13 Met-tRNA(Met) + 57 Phe-tRNA(Phe) + 29 Pro-tRNA(Pro) + 58 Ser-tRNA(Ser) + 35 Thr-tRNA(Thr) + 18 Trp-tRNA(Trp) + 40 Tyr-tRNA(Tyr) + 56 Val-tRNA(Val) -> 2978 H+ + 2978 phosphate + 1489 ADP + 1489 GDP + 50 tRNA(Ala) + 23 tRNA(Arg) + 43 tRNA(Asn) + 21 tRNA(Asp) + 15 tRNA(Cys) + 17 tRNA(Gln) + 37 tRNA(Glu) + 43 tRNA(Gly) + 24 tRNA(His) + 53 tRNA(Ile) + 74 tRNA(Leu) + 38 tRNA(Lys) + 13 tRNA(Met) + 57 tRNA(Phe) + 29 tRNA(Pro) + 58 tRNA(Ser) + 35 tRNA(Thr) + 18 tRNA(Trp) + 40 tRNA(Tyr) + 56 tRNA(Val) + YDL093W_peptide  (cytoplasm)

18160. r_YDL095W_peptide_translation
   3274 H2O + 1637 ATP + 1637 GTP + 56 Ala-tRNA(Ala) + 27 Arg-tRNA(Arg) + 30 Asn-tRNA(Asn) + 36 Asp-tRNA(Asp) + 9 Cys-tRNA(Cys) + 25 Gln-tRNA(Gln) + 45 Glu-tRNA(Glu) + 51 Gly-tRNA(Gly) + 25 His-tRNA(His) + 43 Ile-tRNA(Ile) + 84 Leu-tRNA(Leu) + 44 Lys-tRNA(Lys) + 23 Met-tRNA(Met) + 52 Phe-tRNA(Phe) + 36 Pro-tRNA(Pro) + 68 Ser-tRNA(Ser) + 43 Thr-tRNA(Thr) + 20 Trp-tRNA(Trp) + 40 Tyr-tRNA(Tyr) + 61 Val-tRNA(Val) -> 3274 H+ + 3274 phosphate + 1637 ADP + 1637 GDP + 56 tRNA(Ala) + 27 tRNA(Arg) + 30 tRNA(Asn) + 36 tRNA(Asp) + 9 tRNA(Cys) + 25 tRNA(Gln) + 45 tRNA(Glu) + 51 tRNA(Gly) + 25 tRNA(His) + 43 tRNA(Ile) + 84 tRNA(Leu) + 44 tRNA(Lys) + 23 tRNA(Met) + 52 tRNA(Phe) + 36 tRNA(Pro) + 68 tRNA(Ser) + 43 tRNA(Thr) + 20 tRNA(Trp) + 40 tRNA(Tyr) + 61 tRNA(Val) + YDL095W_peptide  (cytoplasm)

18161. r_YDL100C_peptide_translation
   1422 H2O + 711 ATP + 711 GTP + 18 Ala-tRNA(Ala) + 9 Arg-tRNA(Arg) + 23 Asn-tRNA(Asn) + 25 Asp-tRNA(Asp) + 7 Cys-tRNA(Cys) + 17 Gln-tRNA(Gln) + 25 Glu-tRNA(Glu) + 27 Gly-tRNA(Gly) + 7 His-tRNA(His) + 22 Ile-tRNA(Ile) + 39 Leu-tRNA(Leu) + 24 Lys-tRNA(Lys) + 14 Met-tRNA(Met) + 17 Phe-tRNA(Phe) + 11 Pro-tRNA(Pro) + 23 Ser-tRNA(Ser) + 23 Thr-tRNA(Thr) + 2 Trp-tRNA(Trp) + 6 Tyr-tRNA(Tyr) + 16 Val-tRNA(Val) -> 1422 H+ + 1422 phosphate + 711 ADP + 711 GDP + 18 tRNA(Ala) + 9 tRNA(Arg) + 23 tRNA(Asn) + 25 tRNA(Asp) + 7 tRNA(Cys) + 17 tRNA(Gln) + 25 tRNA(Glu) + 27 tRNA(Gly) + 7 tRNA(His) + 22 tRNA(Ile) + 39 tRNA(Leu) + 24 tRNA(Lys) + 14 tRNA(Met) + 17 tRNA(Phe) + 11 tRNA(Pro) + 23 tRNA(Ser) + 23 tRNA(Thr) + 2 tRNA(Trp) + 6 tRNA(Tyr) + 16 tRNA(Val) + YDL100C_peptide  (cytoplasm)

18162. r_YDL103C_peptide_translation
   1914 H2O + 957 ATP + 957 GTP + 28 Ala-tRNA(Ala) + 16 Arg-tRNA(Arg) + 25 Asn-tRNA(Asn) + 28 Asp-tRNA(Asp) + 7 Cys-tRNA(Cys) + 18 Gln-tRNA(Gln) + 36 Glu-tRNA(Glu) + 36 Gly-tRNA(Gly) + 8 His-tRNA(His) + 28 Ile-tRNA(Ile) + 49 Leu-tRNA(Leu) + 48 Lys-tRNA(Lys) + 8 Met-tRNA(Met) + 21 Phe-tRNA(Phe) + 21 Pro-tRNA(Pro) + 35 Ser-tRNA(Ser) + 19 Thr-tRNA(Thr) + 5 Trp-tRNA(Trp) + 17 Tyr-tRNA(Tyr) + 25 Val-tRNA(Val) -> 1914 H+ + 1914 phosphate + 957 ADP + 957 GDP + 28 tRNA(Ala) + 16 tRNA(Arg) + 25 tRNA(Asn) + 28 tRNA(Asp) + 7 tRNA(Cys) + 18 tRNA(Gln) + 36 tRNA(Glu) + 36 tRNA(Gly) + 8 tRNA(His) + 28 tRNA(Ile) + 49 tRNA(Leu) + 48 tRNA(Lys) + 8 tRNA(Met) + 21 tRNA(Phe) + 21 tRNA(Pro) + 35 tRNA(Ser) + 19 tRNA(Thr) + 5 tRNA(Trp) + 17 tRNA(Tyr) + 25 tRNA(Val) + YDL103C_peptide  (cytoplasm)

18163. r_YDL120W_peptide_translation
   702 H2O + 351 ATP + 351 GTP + 11 Ala-tRNA(Ala) + 9 Arg-tRNA(Arg) + 9 Asn-tRNA(Asn) + 9 Asp-tRNA(Asp) + 2 Cys-tRNA(Cys) + 6 Gln-tRNA(Gln) + 15 Glu-tRNA(Glu) + 9 Gly-tRNA(Gly) + 5 His-tRNA(His) + 8 Ile-tRNA(Ile) + 19 Leu-tRNA(Leu) + 10 Lys-tRNA(Lys) + 5 Met-tRNA(Met) + 5 Phe-tRNA(Phe) + 10 Pro-tRNA(Pro) + 14 Ser-tRNA(Ser) + 9 Thr-tRNA(Thr) + 2 Trp-tRNA(Trp) + 4 Tyr-tRNA(Tyr) + 14 Val-tRNA(Val) -> 702 H+ + 702 phosphate + 351 ADP + 351 GDP + 11 tRNA(Ala) + 9 tRNA(Arg) + 9 tRNA(Asn) + 9 tRNA(Asp) + 2 tRNA(Cys) + 6 tRNA(Gln) + 15 tRNA(Glu) + 9 tRNA(Gly) + 5 tRNA(His) + 8 tRNA(Ile) + 19 tRNA(Leu) + 10 tRNA(Lys) + 5 tRNA(Met) + 5 tRNA(Phe) + 10 tRNA(Pro) + 14 tRNA(Ser) + 9 tRNA(Thr) + 2 tRNA(Trp) + 4 tRNA(Tyr) + 14 tRNA(Val) + YDL120W_peptide  (cytoplasm)

18164. r_YDL131W_peptide_translation
   1766 H2O + 883 ATP + 883 GTP + 35 Ala-tRNA(Ala) + 20 Arg-tRNA(Arg) + 27 Asn-tRNA(Asn) + 37 Asp-tRNA(Asp) + 8 Cys-tRNA(Cys) + 8 Gln-tRNA(Gln) + 24 Glu-tRNA(Glu) + 27 Gly-tRNA(Gly) + 12 His-tRNA(His) + 38 Ile-tRNA(Ile) + 32 Leu-tRNA(Leu) + 33 Lys-tRNA(Lys) + 7 Met-tRNA(Met) + 17 Phe-tRNA(Phe) + 15 Pro-tRNA(Pro) + 27 Ser-tRNA(Ser) + 26 Thr-tRNA(Thr) + Trp-tRNA(Trp) + 12 Tyr-tRNA(Tyr) + 35 Val-tRNA(Val) -> 1766 H+ + 1766 phosphate + 883 ADP + 883 GDP + 35 tRNA(Ala) + 20 tRNA(Arg) + 27 tRNA(Asn) + 37 tRNA(Asp) + 8 tRNA(Cys) + 8 tRNA(Gln) + 24 tRNA(Glu) + 27 tRNA(Gly) + 12 tRNA(His) + 38 tRNA(Ile) + 32 tRNA(Leu) + 33 tRNA(Lys) + 7 tRNA(Met) + 17 tRNA(Phe) + 15 tRNA(Pro) + 27 tRNA(Ser) + 26 tRNA(Thr) + tRNA(Trp) + 12 tRNA(Tyr) + 35 tRNA(Val) + YDL131W_peptide  (cytoplasm)

18165. r_YDL141W_peptide_translation
   2766 H2O + 1383 ATP + 1383 GTP + 42 Ala-tRNA(Ala) + 22 Arg-tRNA(Arg) + 49 Asn-tRNA(Asn) + 28 Asp-tRNA(Asp) + 9 Cys-tRNA(Cys) + 26 Gln-tRNA(Gln) + 34 Glu-tRNA(Glu) + 51 Gly-tRNA(Gly) + 15 His-tRNA(His) + 32 Ile-tRNA(Ile) + 71 Leu-tRNA(Leu) + 36 Lys-tRNA(Lys) + 15 Met-tRNA(Met) + 34 Phe-tRNA(Phe) + 40 Pro-tRNA(Pro) + 51 Ser-tRNA(Ser) + 46 Thr-tRNA(Thr) + 5 Trp-tRNA(Trp) + 32 Tyr-tRNA(Tyr) + 53 Val-tRNA(Val) -> 2766 H+ + 2766 phosphate + 1383 ADP + 1383 GDP + 42 tRNA(Ala) + 22 tRNA(Arg) + 49 tRNA(Asn) + 28 tRNA(Asp) + 9 tRNA(Cys) + 26 tRNA(Gln) + 34 tRNA(Glu) + 51 tRNA(Gly) + 15 tRNA(His) + 32 tRNA(Ile) + 71 tRNA(Leu) + 36 tRNA(Lys) + 15 tRNA(Met) + 34 tRNA(Phe) + 40 tRNA(Pro) + 51 tRNA(Ser) + 46 tRNA(Thr) + 5 tRNA(Trp) + 32 tRNA(Tyr) + 53 tRNA(Val) + YDL141W_peptide  (cytoplasm)

18166. r_YDL142C_peptide_translation
   1138 H2O + 569 ATP + 569 GTP + 18 Ala-tRNA(Ala) + 16 Arg-tRNA(Arg) + 11 Asn-tRNA(Asn) + 10 Asp-tRNA(Asp) + 3 Cys-tRNA(Cys) + 7 Gln-tRNA(Gln) + 9 Glu-tRNA(Glu) + 15 Gly-tRNA(Gly) + 2 His-tRNA(His) + 24 Ile-tRNA(Ile) + 38 Leu-tRNA(Leu) + 18 Lys-tRNA(Lys) + 7 Met-tRNA(Met) + 15 Phe-tRNA(Phe) + 16 Pro-tRNA(Pro) + 21 Ser-tRNA(Ser) + 22 Thr-tRNA(Thr) + 3 Trp-tRNA(Trp) + 15 Tyr-tRNA(Tyr) + 14 Val-tRNA(Val) -> 1138 H+ + 1138 phosphate + 569 ADP + 569 GDP + 18 tRNA(Ala) + 16 tRNA(Arg) + 11 tRNA(Asn) + 10 tRNA(Asp) + 3 tRNA(Cys) + 7 tRNA(Gln) + 9 tRNA(Glu) + 15 tRNA(Gly) + 2 tRNA(His) + 24 tRNA(Ile) + 38 tRNA(Leu) + 18 tRNA(Lys) + 7 tRNA(Met) + 15 tRNA(Phe) + 16 tRNA(Pro) + 21 tRNA(Ser) + 22 tRNA(Thr) + 3 tRNA(Trp) + 15 tRNA(Tyr) + 14 tRNA(Val) + YDL142C_peptide  (cytoplasm)

18167. r_YDL166C_peptide_translation
   794 H2O + 397 ATP + 397 GTP + 6 Ala-tRNA(Ala) + 10 Arg-tRNA(Arg) + 11 Asn-tRNA(Asn) + 23 Asp-tRNA(Asp) + 4 Cys-tRNA(Cys) + 5 Gln-tRNA(Gln) + 20 Glu-tRNA(Glu) + 11 Gly-tRNA(Gly) + 6 His-tRNA(His) + 10 Ile-tRNA(Ile) + 15 Leu-tRNA(Leu) + 12 Lys-tRNA(Lys) + 6 Met-tRNA(Met) + 4 Phe-tRNA(Phe) + 7 Pro-tRNA(Pro) + 14 Ser-tRNA(Ser) + 5 Thr-tRNA(Thr) + 3 Trp-tRNA(Trp) + 9 Tyr-tRNA(Tyr) + 17 Val-tRNA(Val) -> 794 H+ + 794 phosphate + 397 ADP + 397 GDP + 6 tRNA(Ala) + 10 tRNA(Arg) + 11 tRNA(Asn) + 23 tRNA(Asp) + 4 tRNA(Cys) + 5 tRNA(Gln) + 20 tRNA(Glu) + 11 tRNA(Gly) + 6 tRNA(His) + 10 tRNA(Ile) + 15 tRNA(Leu) + 12 tRNA(Lys) + 6 tRNA(Met) + 4 tRNA(Phe) + 7 tRNA(Pro) + 14 tRNA(Ser) + 5 tRNA(Thr) + 3 tRNA(Trp) + 9 tRNA(Tyr) + 17 tRNA(Val) + YDL166C_peptide  (cytoplasm)

18168. r_YDL168W_peptide_translation
   1550 H2O + 775 ATP + 775 GTP + 38 Ala-tRNA(Ala) + 11 Arg-tRNA(Arg) + 9 Asn-tRNA(Asn) + 25 Asp-tRNA(Asp) + 15 Cys-tRNA(Cys) + 10 Gln-tRNA(Gln) + 22 Glu-tRNA(Glu) + 43 Gly-tRNA(Gly) + 9 His-tRNA(His) + 27 Ile-tRNA(Ile) + 22 Leu-tRNA(Leu) + 33 Lys-tRNA(Lys) + 7 Met-tRNA(Met) + 16 Phe-tRNA(Phe) + 12 Pro-tRNA(Pro) + 17 Ser-tRNA(Ser) + 29 Thr-tRNA(Thr) + 2 Trp-tRNA(Trp) + 8 Tyr-tRNA(Tyr) + 32 Val-tRNA(Val) -> 1550 H+ + 1550 phosphate + 775 ADP + 775 GDP + 38 tRNA(Ala) + 11 tRNA(Arg) + 9 tRNA(Asn) + 25 tRNA(Asp) + 15 tRNA(Cys) + 10 tRNA(Gln) + 22 tRNA(Glu) + 43 tRNA(Gly) + 9 tRNA(His) + 27 tRNA(Ile) + 22 tRNA(Leu) + 33 tRNA(Lys) + 7 tRNA(Met) + 16 tRNA(Phe) + 12 tRNA(Pro) + 17 tRNA(Ser) + 29 tRNA(Thr) + 2 tRNA(Trp) + 8 tRNA(Tyr) + 32 tRNA(Val) + YDL168W_peptide  (cytoplasm)

18169. r_YDL171C_peptide_translation
   8586 H2O + 4293 ATP + 4293 GTP + 152 Ala-tRNA(Ala) + 102 Arg-tRNA(Arg) + 112 Asn-tRNA(Asn) + 139 Asp-tRNA(Asp) + 38 Cys-tRNA(Cys) + 64 Gln-tRNA(Gln) + 138 Glu-tRNA(Glu) + 164 Gly-tRNA(Gly) + 48 His-tRNA(His) + 144 Ile-tRNA(Ile) + 207 Leu-tRNA(Leu) + 152 Lys-tRNA(Lys) + 45 Met-tRNA(Met) + 73 Phe-tRNA(Phe) + 89 Pro-tRNA(Pro) + 137 Ser-tRNA(Ser) + 114 Thr-tRNA(Thr) + 25 Trp-tRNA(Trp) + 64 Tyr-tRNA(Tyr) + 139 Val-tRNA(Val) -> 8586 H+ + 8586 phosphate + 4293 ADP + 4293 GDP + 152 tRNA(Ala) + 102 tRNA(Arg) + 112 tRNA(Asn) + 139 tRNA(Asp) + 38 tRNA(Cys) + 64 tRNA(Gln) + 138 tRNA(Glu) + 164 tRNA(Gly) + 48 tRNA(His) + 144 tRNA(Ile) + 207 tRNA(Leu) + 152 tRNA(Lys) + 45 tRNA(Met) + 73 tRNA(Phe) + 89 tRNA(Pro) + 137 tRNA(Ser) + 114 tRNA(Thr) + 25 tRNA(Trp) + 64 tRNA(Tyr) + 139 tRNA(Val) + YDL171C_peptide  (cytoplasm)

18170. r_YDL174C_peptide_translation
   2354 H2O + 1177 ATP + 1177 GTP + 39 Ala-tRNA(Ala) + 24 Arg-tRNA(Arg) + 30 Asn-tRNA(Asn) + 45 Asp-tRNA(Asp) + 12 Cys-tRNA(Cys) + 12 Gln-tRNA(Gln) + 34 Glu-tRNA(Glu) + 36 Gly-tRNA(Gly) + 16 His-tRNA(His) + 35 Ile-tRNA(Ile) + 50 Leu-tRNA(Leu) + 50 Lys-tRNA(Lys) + 16 Met-tRNA(Met) + 19 Phe-tRNA(Phe) + 28 Pro-tRNA(Pro) + 41 Ser-tRNA(Ser) + 38 Thr-tRNA(Thr) + 7 Trp-tRNA(Trp) + 15 Tyr-tRNA(Tyr) + 41 Val-tRNA(Val) -> 2354 H+ + 2354 phosphate + 1177 ADP + 1177 GDP + 39 tRNA(Ala) + 24 tRNA(Arg) + 30 tRNA(Asn) + 45 tRNA(Asp) + 12 tRNA(Cys) + 12 tRNA(Gln) + 34 tRNA(Glu) + 36 tRNA(Gly) + 16 tRNA(His) + 35 tRNA(Ile) + 50 tRNA(Leu) + 50 tRNA(Lys) + 16 tRNA(Met) + 19 tRNA(Phe) + 28 tRNA(Pro) + 41 tRNA(Ser) + 38 tRNA(Thr) + 7 tRNA(Trp) + 15 tRNA(Tyr) + 41 tRNA(Val) + YDL174C_peptide  (cytoplasm)

18171. r_YDL178W_peptide_translation
   2126 H2O + 1063 ATP + 1063 GTP + 26 Ala-tRNA(Ala) + 20 Arg-tRNA(Arg) + 32 Asn-tRNA(Asn) + 29 Asp-tRNA(Asp) + 3 Cys-tRNA(Cys) + 15 Gln-tRNA(Gln) + 39 Glu-tRNA(Glu) + 42 Gly-tRNA(Gly) + 11 His-tRNA(His) + 27 Ile-tRNA(Ile) + 55 Leu-tRNA(Leu) + 39 Lys-tRNA(Lys) + 14 Met-tRNA(Met) + 20 Phe-tRNA(Phe) + 20 Pro-tRNA(Pro) + 46 Ser-tRNA(Ser) + 17 Thr-tRNA(Thr) + 3 Trp-tRNA(Trp) + 27 Tyr-tRNA(Tyr) + 46 Val-tRNA(Val) -> 2126 H+ + 2126 phosphate + 1063 ADP + 1063 GDP + 26 tRNA(Ala) + 20 tRNA(Arg) + 32 tRNA(Asn) + 29 tRNA(Asp) + 3 tRNA(Cys) + 15 tRNA(Gln) + 39 tRNA(Glu) + 42 tRNA(Gly) + 11 tRNA(His) + 27 tRNA(Ile) + 55 tRNA(Leu) + 39 tRNA(Lys) + 14 tRNA(Met) + 20 tRNA(Phe) + 20 tRNA(Pro) + 46 tRNA(Ser) + 17 tRNA(Thr) + 3 tRNA(Trp) + 27 tRNA(Tyr) + 46 tRNA(Val) + YDL178W_peptide  (cytoplasm)

18172. r_YDL182W_peptide_translation
   1718 H2O + 859 ATP + 859 GTP + 42 Ala-tRNA(Ala) + 19 Arg-tRNA(Arg) + 25 Asn-tRNA(Asn) + 34 Asp-tRNA(Asp) + 8 Cys-tRNA(Cys) + 8 Gln-tRNA(Gln) + 22 Glu-tRNA(Glu) + 25 Gly-tRNA(Gly) + 11 His-tRNA(His) + 37 Ile-tRNA(Ile) + 31 Leu-tRNA(Leu) + 36 Lys-tRNA(Lys) + 7 Met-tRNA(Met) + 16 Phe-tRNA(Phe) + 15 Pro-tRNA(Pro) + 24 Ser-tRNA(Ser) + 22 Thr-tRNA(Thr) + Trp-tRNA(Trp) + 12 Tyr-tRNA(Tyr) + 34 Val-tRNA(Val) -> 1718 H+ + 1718 phosphate + 859 ADP + 859 GDP + 42 tRNA(Ala) + 19 tRNA(Arg) + 25 tRNA(Asn) + 34 tRNA(Asp) + 8 tRNA(Cys) + 8 tRNA(Gln) + 22 tRNA(Glu) + 25 tRNA(Gly) + 11 tRNA(His) + 37 tRNA(Ile) + 31 tRNA(Leu) + 36 tRNA(Lys) + 7 tRNA(Met) + 16 tRNA(Phe) + 15 tRNA(Pro) + 24 tRNA(Ser) + 22 tRNA(Thr) + tRNA(Trp) + 12 tRNA(Tyr) + 34 tRNA(Val) + YDL182W_peptide  (cytoplasm)

18173. r_YDL185W_peptide_translation
   4290 H2O + 2145 ATP + 2145 GTP + 80 Ala-tRNA(Ala) + 55 Arg-tRNA(Arg) + 38 Asn-tRNA(Asn) + 61 Asp-tRNA(Asp) + 12 Cys-tRNA(Cys) + 27 Gln-tRNA(Gln) + 81 Glu-tRNA(Glu) + 83 Gly-tRNA(Gly) + 20 His-tRNA(His) + 63 Ile-tRNA(Ile) + 87 Leu-tRNA(Leu) + 71 Lys-tRNA(Lys) + 24 Met-tRNA(Met) + 41 Phe-tRNA(Phe) + 45 Pro-tRNA(Pro) + 87 Ser-tRNA(Ser) + 64 Thr-tRNA(Thr) + 10 Trp-tRNA(Trp) + 43 Tyr-tRNA(Tyr) + 80 Val-tRNA(Val) -> 4290 H+ + 4290 phosphate + 2145 ADP + 2145 GDP + 80 tRNA(Ala) + 55 tRNA(Arg) + 38 tRNA(Asn) + 61 tRNA(Asp) + 12 tRNA(Cys) + 27 tRNA(Gln) + 81 tRNA(Glu) + 83 tRNA(Gly) + 20 tRNA(His) + 63 tRNA(Ile) + 87 tRNA(Leu) + 71 tRNA(Lys) + 24 tRNA(Met) + 41 tRNA(Phe) + 45 tRNA(Pro) + 87 tRNA(Ser) + 64 tRNA(Thr) + 10 tRNA(Trp) + 43 tRNA(Tyr) + 80 tRNA(Val) + YDL185W_peptide  (cytoplasm)

18174. r_YDL198C_peptide_translation
   1206 H2O + 603 ATP + 603 GTP + 23 Ala-tRNA(Ala) + 16 Arg-tRNA(Arg) + 16 Asn-tRNA(Asn) + 11 Asp-tRNA(Asp) + Cys-tRNA(Cys) + 9 Gln-tRNA(Gln) + 11 Glu-tRNA(Glu) + 28 Gly-tRNA(Gly) + 5 His-tRNA(His) + 19 Ile-tRNA(Ile) + 35 Leu-tRNA(Leu) + 25 Lys-tRNA(Lys) + 5 Met-tRNA(Met) + 22 Phe-tRNA(Phe) + 13 Pro-tRNA(Pro) + 23 Ser-tRNA(Ser) + 15 Thr-tRNA(Thr) + 3 Trp-tRNA(Trp) + 8 Tyr-tRNA(Tyr) + 13 Val-tRNA(Val) -> 1206 H+ + 1206 phosphate + 603 ADP + 603 GDP + 23 tRNA(Ala) + 16 tRNA(Arg) + 16 tRNA(Asn) + 11 tRNA(Asp) + tRNA(Cys) + 9 tRNA(Gln) + 11 tRNA(Glu) + 28 tRNA(Gly) + 5 tRNA(His) + 19 tRNA(Ile) + 35 tRNA(Leu) + 25 tRNA(Lys) + 5 tRNA(Met) + 22 tRNA(Phe) + 13 tRNA(Pro) + 23 tRNA(Ser) + 15 tRNA(Thr) + 3 tRNA(Trp) + 8 tRNA(Tyr) + 13 tRNA(Val) + YDL198C_peptide  (cytoplasm)

18175. r_YDL205C_peptide_translation
   1314 H2O + 657 ATP + 657 GTP + 16 Ala-tRNA(Ala) + 15 Arg-tRNA(Arg) + 7 Asn-tRNA(Asn) + 25 Asp-tRNA(Asp) + 8 Cys-tRNA(Cys) + 10 Gln-tRNA(Gln) + 25 Glu-tRNA(Glu) + 25 Gly-tRNA(Gly) + 8 His-tRNA(His) + 25 Ile-tRNA(Ile) + 39 Leu-tRNA(Leu) + 30 Lys-tRNA(Lys) + 13 Met-tRNA(Met) + 7 Phe-tRNA(Phe) + 13 Pro-tRNA(Pro) + 18 Ser-tRNA(Ser) + 16 Thr-tRNA(Thr) + Trp-tRNA(Trp) + 10 Tyr-tRNA(Tyr) + 17 Val-tRNA(Val) -> 1314 H+ + 1314 phosphate + 657 ADP + 657 GDP + 16 tRNA(Ala) + 15 tRNA(Arg) + 7 tRNA(Asn) + 25 tRNA(Asp) + 8 tRNA(Cys) + 10 tRNA(Gln) + 25 tRNA(Glu) + 25 tRNA(Gly) + 8 tRNA(His) + 25 tRNA(Ile) + 39 tRNA(Leu) + 30 tRNA(Lys) + 13 tRNA(Met) + 7 tRNA(Phe) + 13 tRNA(Pro) + 18 tRNA(Ser) + 16 tRNA(Thr) + tRNA(Trp) + 10 tRNA(Tyr) + 17 tRNA(Val) + YDL205C_peptide  (cytoplasm)

18176. r_YDL210W_peptide_translation
   2290 H2O + 1145 ATP + 1145 GTP + 58 Ala-tRNA(Ala) + 12 Arg-tRNA(Arg) + 19 Asn-tRNA(Asn) + 25 Asp-tRNA(Asp) + 14 Cys-tRNA(Cys) + 18 Gln-tRNA(Gln) + 16 Glu-tRNA(Glu) + 54 Gly-tRNA(Gly) + 5 His-tRNA(His) + 59 Ile-tRNA(Ile) + 53 Leu-tRNA(Leu) + 27 Lys-tRNA(Lys) + 15 Met-tRNA(Met) + 32 Phe-tRNA(Phe) + 18 Pro-tRNA(Pro) + 48 Ser-tRNA(Ser) + 26 Thr-tRNA(Thr) + 14 Trp-tRNA(Trp) + 24 Tyr-tRNA(Tyr) + 35 Val-tRNA(Val) -> 2290 H+ + 2290 phosphate + 1145 ADP + 1145 GDP + 58 tRNA(Ala) + 12 tRNA(Arg) + 19 tRNA(Asn) + 25 tRNA(Asp) + 14 tRNA(Cys) + 18 tRNA(Gln) + 16 tRNA(Glu) + 54 tRNA(Gly) + 5 tRNA(His) + 59 tRNA(Ile) + 53 tRNA(Leu) + 27 tRNA(Lys) + 15 tRNA(Met) + 32 tRNA(Phe) + 18 tRNA(Pro) + 48 tRNA(Ser) + 26 tRNA(Thr) + 14 tRNA(Trp) + 24 tRNA(Tyr) + 35 tRNA(Val) + YDL210W_peptide  (cytoplasm)

18177. r_YDL215C_peptide_translation
   4374 H2O + 2187 ATP + 2187 GTP + 47 Ala-tRNA(Ala) + 38 Arg-tRNA(Arg) + 83 Asn-tRNA(Asn) + 78 Asp-tRNA(Asp) + 10 Cys-tRNA(Cys) + 39 Gln-tRNA(Gln) + 66 Glu-tRNA(Glu) + 57 Gly-tRNA(Gly) + 23 His-tRNA(His) + 86 Ile-tRNA(Ile) + 117 Leu-tRNA(Leu) + 80 Lys-tRNA(Lys) + 15 Met-tRNA(Met) + 66 Phe-tRNA(Phe) + 39 Pro-tRNA(Pro) + 89 Ser-tRNA(Ser) + 49 Thr-tRNA(Thr) + 7 Trp-tRNA(Trp) + 43 Tyr-tRNA(Tyr) + 61 Val-tRNA(Val) -> 4374 H+ + 4374 phosphate + 2187 ADP + 2187 GDP + 47 tRNA(Ala) + 38 tRNA(Arg) + 83 tRNA(Asn) + 78 tRNA(Asp) + 10 tRNA(Cys) + 39 tRNA(Gln) + 66 tRNA(Glu) + 57 tRNA(Gly) + 23 tRNA(His) + 86 tRNA(Ile) + 117 tRNA(Leu) + 80 tRNA(Lys) + 15 tRNA(Met) + 66 tRNA(Phe) + 39 tRNA(Pro) + 89 tRNA(Ser) + 49 tRNA(Thr) + 7 tRNA(Trp) + 43 tRNA(Tyr) + 61 tRNA(Val) + YDL215C_peptide  (cytoplasm)

18178. r_YDL219W_peptide_translation
   606 H2O + 303 ATP + 303 GTP + 7 Ala-tRNA(Ala) + 3 Arg-tRNA(Arg) + 4 Asn-tRNA(Asn) + 10 Asp-tRNA(Asp) + Cys-tRNA(Cys) + 5 Gln-tRNA(Gln) + 12 Glu-tRNA(Glu) + 9 Gly-tRNA(Gly) + 3 His-tRNA(His) + 12 Ile-tRNA(Ile) + 17 Leu-tRNA(Leu) + 19 Lys-tRNA(Lys) + 7 Met-tRNA(Met) + 5 Phe-tRNA(Phe) + 2 Pro-tRNA(Pro) + 16 Ser-tRNA(Ser) + 5 Thr-tRNA(Thr) + Trp-tRNA(Trp) + 2 Tyr-tRNA(Tyr) + 11 Val-tRNA(Val) -> 606 H+ + 606 phosphate + 303 ADP + 303 GDP + 7 tRNA(Ala) + 3 tRNA(Arg) + 4 tRNA(Asn) + 10 tRNA(Asp) + tRNA(Cys) + 5 tRNA(Gln) + 12 tRNA(Glu) + 9 tRNA(Gly) + 3 tRNA(His) + 12 tRNA(Ile) + 17 tRNA(Leu) + 19 tRNA(Lys) + 7 tRNA(Met) + 5 tRNA(Phe) + 2 tRNA(Pro) + 16 tRNA(Ser) + 5 tRNA(Thr) + tRNA(Trp) + 2 tRNA(Tyr) + 11 tRNA(Val) + YDL219W_peptide  (cytoplasm)

18179. r_YDL236W_peptide_translation
   1254 H2O + 627 ATP + 627 GTP + 16 Ala-tRNA(Ala) + 10 Arg-tRNA(Arg) + 15 Asn-tRNA(Asn) + 21 Asp-tRNA(Asp) + 5 Cys-tRNA(Cys) + 12 Gln-tRNA(Gln) + 15 Glu-tRNA(Glu) + 28 Gly-tRNA(Gly) + 3 His-tRNA(His) + 17 Ile-tRNA(Ile) + 36 Leu-tRNA(Leu) + 24 Lys-tRNA(Lys) + 7 Met-tRNA(Met) + 18 Phe-tRNA(Phe) + 11 Pro-tRNA(Pro) + 23 Ser-tRNA(Ser) + 19 Thr-tRNA(Thr) + 2 Trp-tRNA(Trp) + 13 Tyr-tRNA(Tyr) + 18 Val-tRNA(Val) -> 1254 H+ + 1254 phosphate + 627 ADP + 627 GDP + 16 tRNA(Ala) + 10 tRNA(Arg) + 15 tRNA(Asn) + 21 tRNA(Asp) + 5 tRNA(Cys) + 12 tRNA(Gln) + 15 tRNA(Glu) + 28 tRNA(Gly) + 3 tRNA(His) + 17 tRNA(Ile) + 36 tRNA(Leu) + 24 tRNA(Lys) + 7 tRNA(Met) + 18 tRNA(Phe) + 11 tRNA(Pro) + 23 tRNA(Ser) + 19 tRNA(Thr) + 2 tRNA(Trp) + 13 tRNA(Tyr) + 18 tRNA(Val) + YDL236W_peptide  (cytoplasm)

18180. r_YDL238C_peptide_translation
   1962 H2O + 981 ATP + 981 GTP + 21 Ala-tRNA(Ala) + 20 Arg-tRNA(Arg) + 24 Asn-tRNA(Asn) + 35 Asp-tRNA(Asp) + 11 Cys-tRNA(Cys) + 24 Gln-tRNA(Gln) + 29 Glu-tRNA(Glu) + 29 Gly-tRNA(Gly) + 14 His-tRNA(His) + 25 Ile-tRNA(Ile) + 45 Leu-tRNA(Leu) + 32 Lys-tRNA(Lys) + 10 Met-tRNA(Met) + 22 Phe-tRNA(Phe) + 17 Pro-tRNA(Pro) + 33 Ser-tRNA(Ser) + 38 Thr-tRNA(Thr) + 6 Trp-tRNA(Trp) + 14 Tyr-tRNA(Tyr) + 41 Val-tRNA(Val) -> 1962 H+ + 1962 phosphate + 981 ADP + 981 GDP + 21 tRNA(Ala) + 20 tRNA(Arg) + 24 tRNA(Asn) + 35 tRNA(Asp) + 11 tRNA(Cys) + 24 tRNA(Gln) + 29 tRNA(Glu) + 29 tRNA(Gly) + 14 tRNA(His) + 25 tRNA(Ile) + 45 tRNA(Leu) + 32 tRNA(Lys) + 10 tRNA(Met) + 22 tRNA(Phe) + 17 tRNA(Pro) + 33 tRNA(Ser) + 38 tRNA(Thr) + 6 tRNA(Trp) + 14 tRNA(Tyr) + 41 tRNA(Val) + YDL238C_peptide  (cytoplasm)

18181. r_YDL243C_peptide_translation
   1322 H2O + 661 ATP + 661 GTP + 26 Ala-tRNA(Ala) + 12 Arg-tRNA(Arg) + 13 Asn-tRNA(Asn) + 18 Asp-tRNA(Asp) + 2 Cys-tRNA(Cys) + 12 Gln-tRNA(Gln) + 24 Glu-tRNA(Glu) + 25 Gly-tRNA(Gly) + 9 His-tRNA(His) + 23 Ile-tRNA(Ile) + 22 Leu-tRNA(Leu) + 27 Lys-tRNA(Lys) + 11 Met-tRNA(Met) + 12 Phe-tRNA(Phe) + 9 Pro-tRNA(Pro) + 26 Ser-tRNA(Ser) + 16 Thr-tRNA(Thr) + 8 Trp-tRNA(Trp) + 13 Tyr-tRNA(Tyr) + 22 Val-tRNA(Val) -> 1322 H+ + 1322 phosphate + 661 ADP + 661 GDP + 26 tRNA(Ala) + 12 tRNA(Arg) + 13 tRNA(Asn) + 18 tRNA(Asp) + 2 tRNA(Cys) + 12 tRNA(Gln) + 24 tRNA(Glu) + 25 tRNA(Gly) + 9 tRNA(His) + 23 tRNA(Ile) + 22 tRNA(Leu) + 27 tRNA(Lys) + 11 tRNA(Met) + 12 tRNA(Phe) + 9 tRNA(Pro) + 26 tRNA(Ser) + 16 tRNA(Thr) + 8 tRNA(Trp) + 13 tRNA(Tyr) + 22 tRNA(Val) + YDL243C_peptide  (cytoplasm)

18182. r_YDL245C_peptide_translation
   2274 H2O + 1137 ATP + 1137 GTP + 39 Ala-tRNA(Ala) + 17 Arg-tRNA(Arg) + 19 Asn-tRNA(Asn) + 14 Asp-tRNA(Asp) + 14 Cys-tRNA(Cys) + 14 Gln-tRNA(Gln) + 28 Glu-tRNA(Glu) + 52 Gly-tRNA(Gly) + 6 His-tRNA(His) + 43 Ile-tRNA(Ile) + 52 Leu-tRNA(Leu) + 30 Lys-tRNA(Lys) + 17 Met-tRNA(Met) + 42 Phe-tRNA(Phe) + 24 Pro-tRNA(Pro) + 46 Ser-tRNA(Ser) + 26 Thr-tRNA(Thr) + 13 Trp-tRNA(Trp) + 26 Tyr-tRNA(Tyr) + 46 Val-tRNA(Val) -> 2274 H+ + 2274 phosphate + 1137 ADP + 1137 GDP + 39 tRNA(Ala) + 17 tRNA(Arg) + 19 tRNA(Asn) + 14 tRNA(Asp) + 14 tRNA(Cys) + 14 tRNA(Gln) + 28 tRNA(Glu) + 52 tRNA(Gly) + 6 tRNA(His) + 43 tRNA(Ile) + 52 tRNA(Leu) + 30 tRNA(Lys) + 17 tRNA(Met) + 42 tRNA(Phe) + 24 tRNA(Pro) + 46 tRNA(Ser) + 26 tRNA(Thr) + 13 tRNA(Trp) + 26 tRNA(Tyr) + 46 tRNA(Val) + YDL245C_peptide  (cytoplasm)

18183. r_YDL246C_peptide_translation
   1434 H2O + 717 ATP + 717 GTP + 32 Ala-tRNA(Ala) + 10 Arg-tRNA(Arg) + 13 Asn-tRNA(Asn) + 22 Asp-tRNA(Asp) + 6 Cys-tRNA(Cys) + 8 Gln-tRNA(Gln) + 18 Glu-tRNA(Glu) + 39 Gly-tRNA(Gly) + 8 His-tRNA(His) + 19 Ile-tRNA(Ile) + 20 Leu-tRNA(Leu) + 27 Lys-tRNA(Lys) + 7 Met-tRNA(Met) + 17 Phe-tRNA(Phe) + 17 Pro-tRNA(Pro) + 19 Ser-tRNA(Ser) + 19 Thr-tRNA(Thr) + 14 Tyr-tRNA(Tyr) + 43 Val-tRNA(Val) -> 1434 H+ + 1434 phosphate + 717 ADP + 717 GDP + 32 tRNA(Ala) + 10 tRNA(Arg) + 13 tRNA(Asn) + 22 tRNA(Asp) + 6 tRNA(Cys) + 8 tRNA(Gln) + 18 tRNA(Glu) + 39 tRNA(Gly) + 8 tRNA(His) + 19 tRNA(Ile) + 20 tRNA(Leu) + 27 tRNA(Lys) + 7 tRNA(Met) + 17 tRNA(Phe) + 17 tRNA(Pro) + 19 tRNA(Ser) + 19 tRNA(Thr) + 14 tRNA(Tyr) + 43 tRNA(Val) + YDL246C_peptide  (cytoplasm)

18184. r_YDL247W_peptide_translation
   2442 H2O + 1221 ATP + 1221 GTP + 44 Ala-tRNA(Ala) + 24 Arg-tRNA(Arg) + 20 Asn-tRNA(Asn) + 22 Asp-tRNA(Asp) + 18 Cys-tRNA(Cys) + 15 Gln-tRNA(Gln) + 30 Glu-tRNA(Glu) + 43 Gly-tRNA(Gly) + 5 His-tRNA(His) + 42 Ile-tRNA(Ile) + 66 Leu-tRNA(Leu) + 40 Lys-tRNA(Lys) + 13 Met-tRNA(Met) + 38 Phe-tRNA(Phe) + 23 Pro-tRNA(Pro) + 52 Ser-tRNA(Ser) + 42 Thr-tRNA(Thr) + 16 Trp-tRNA(Trp) + 24 Tyr-tRNA(Tyr) + 33 Val-tRNA(Val) -> 2442 H+ + 2442 phosphate + 1221 ADP + 1221 GDP + 44 tRNA(Ala) + 24 tRNA(Arg) + 20 tRNA(Asn) + 22 tRNA(Asp) + 18 tRNA(Cys) + 15 tRNA(Gln) + 30 tRNA(Glu) + 43 tRNA(Gly) + 5 tRNA(His) + 42 tRNA(Ile) + 66 tRNA(Leu) + 40 tRNA(Lys) + 13 tRNA(Met) + 38 tRNA(Phe) + 23 tRNA(Pro) + 52 tRNA(Ser) + 42 tRNA(Thr) + 16 tRNA(Trp) + 24 tRNA(Tyr) + 33 tRNA(Val) + YDL247W_peptide  (cytoplasm)

18185. r_YDR001C_peptide_translation
   3010 H2O + 1505 ATP + 1505 GTP + 51 Ala-tRNA(Ala) + 44 Arg-tRNA(Arg) + 37 Asn-tRNA(Asn) + 43 Asp-tRNA(Asp) + 6 Cys-tRNA(Cys) + 26 Gln-tRNA(Gln) + 50 Glu-tRNA(Glu) + 51 Gly-tRNA(Gly) + 16 His-tRNA(His) + 37 Ile-tRNA(Ile) + 65 Leu-tRNA(Leu) + 50 Lys-tRNA(Lys) + 18 Met-tRNA(Met) + 36 Phe-tRNA(Phe) + 39 Pro-tRNA(Pro) + 46 Ser-tRNA(Ser) + 48 Thr-tRNA(Thr) + 12 Trp-tRNA(Trp) + 42 Tyr-tRNA(Tyr) + 35 Val-tRNA(Val) -> 3010 H+ + 3010 phosphate + 1505 ADP + 1505 GDP + 51 tRNA(Ala) + 44 tRNA(Arg) + 37 tRNA(Asn) + 43 tRNA(Asp) + 6 tRNA(Cys) + 26 tRNA(Gln) + 50 tRNA(Glu) + 51 tRNA(Gly) + 16 tRNA(His) + 37 tRNA(Ile) + 65 tRNA(Leu) + 50 tRNA(Lys) + 18 tRNA(Met) + 36 tRNA(Phe) + 39 tRNA(Pro) + 46 tRNA(Ser) + 48 tRNA(Thr) + 12 tRNA(Trp) + 42 tRNA(Tyr) + 35 tRNA(Val) + YDR001C_peptide  (cytoplasm)

18186. r_YDR007W_peptide_translation
   902 H2O + 451 ATP + 451 GTP + 14 Ala-tRNA(Ala) + 7 Arg-tRNA(Arg) + 13 Asn-tRNA(Asn) + 15 Asp-tRNA(Asp) + 4 Cys-tRNA(Cys) + 7 Gln-tRNA(Gln) + 12 Glu-tRNA(Glu) + 21 Gly-tRNA(Gly) + 3 His-tRNA(His) + 14 Ile-tRNA(Ile) + 23 Leu-tRNA(Leu) + 15 Lys-tRNA(Lys) + 3 Met-tRNA(Met) + 8 Phe-tRNA(Phe) + 11 Pro-tRNA(Pro) + 20 Ser-tRNA(Ser) + 7 Thr-tRNA(Thr) + 3 Trp-tRNA(Trp) + 4 Tyr-tRNA(Tyr) + 21 Val-tRNA(Val) -> 902 H+ + 902 phosphate + 451 ADP + 451 GDP + 14 tRNA(Ala) + 7 tRNA(Arg) + 13 tRNA(Asn) + 15 tRNA(Asp) + 4 tRNA(Cys) + 7 tRNA(Gln) + 12 tRNA(Glu) + 21 tRNA(Gly) + 3 tRNA(His) + 14 tRNA(Ile) + 23 tRNA(Leu) + 15 tRNA(Lys) + 3 tRNA(Met) + 8 tRNA(Phe) + 11 tRNA(Pro) + 20 tRNA(Ser) + 7 tRNA(Thr) + 3 tRNA(Trp) + 4 tRNA(Tyr) + 21 tRNA(Val) + YDR007W_peptide  (cytoplasm)

18187. r_YDR009W_peptide_translation
   2086 H2O + 1043 ATP + 1043 GTP + 45 Ala-tRNA(Ala) + 25 Arg-tRNA(Arg) + 30 Asn-tRNA(Asn) + 29 Asp-tRNA(Asp) + 12 Cys-tRNA(Cys) + 16 Gln-tRNA(Gln) + 30 Glu-tRNA(Glu) + 28 Gly-tRNA(Gly) + 13 His-tRNA(His) + 26 Ile-tRNA(Ile) + 45 Leu-tRNA(Leu) + 31 Lys-tRNA(Lys) + 11 Met-tRNA(Met) + 30 Phe-tRNA(Phe) + 23 Pro-tRNA(Pro) + 38 Ser-tRNA(Ser) + 32 Thr-tRNA(Thr) + 3 Trp-tRNA(Trp) + 20 Tyr-tRNA(Tyr) + 34 Val-tRNA(Val) -> 2086 H+ + 2086 phosphate + 1043 ADP + 1043 GDP + 45 tRNA(Ala) + 25 tRNA(Arg) + 30 tRNA(Asn) + 29 tRNA(Asp) + 12 tRNA(Cys) + 16 tRNA(Gln) + 30 tRNA(Glu) + 28 tRNA(Gly) + 13 tRNA(His) + 26 tRNA(Ile) + 45 tRNA(Leu) + 31 tRNA(Lys) + 11 tRNA(Met) + 30 tRNA(Phe) + 23 tRNA(Pro) + 38 tRNA(Ser) + 32 tRNA(Thr) + 3 tRNA(Trp) + 20 tRNA(Tyr) + 34 tRNA(Val) + YDR009W_peptide  (cytoplasm)

18188. r_YDR017C_peptide_translation
   4206 H2O + 2103 ATP + 2103 GTP + 45 Ala-tRNA(Ala) + 54 Arg-tRNA(Arg) + 84 Asn-tRNA(Asn) + 76 Asp-tRNA(Asp) + 16 Cys-tRNA(Cys) + 41 Gln-tRNA(Gln) + 75 Glu-tRNA(Glu) + 45 Gly-tRNA(Gly) + 38 His-tRNA(His) + 54 Ile-tRNA(Ile) + 85 Leu-tRNA(Leu) + 84 Lys-tRNA(Lys) + 21 Met-tRNA(Met) + 37 Phe-tRNA(Phe) + 44 Pro-tRNA(Pro) + 112 Ser-tRNA(Ser) + 58 Thr-tRNA(Thr) + 8 Trp-tRNA(Trp) + 30 Tyr-tRNA(Tyr) + 44 Val-tRNA(Val) -> 4206 H+ + 4206 phosphate + 2103 ADP + 2103 GDP + 45 tRNA(Ala) + 54 tRNA(Arg) + 84 tRNA(Asn) + 76 tRNA(Asp) + 16 tRNA(Cys) + 41 tRNA(Gln) + 75 tRNA(Glu) + 45 tRNA(Gly) + 38 tRNA(His) + 54 tRNA(Ile) + 85 tRNA(Leu) + 84 tRNA(Lys) + 21 tRNA(Met) + 37 tRNA(Phe) + 44 tRNA(Pro) + 112 tRNA(Ser) + 58 tRNA(Thr) + 8 tRNA(Trp) + 30 tRNA(Tyr) + 44 tRNA(Val) + YDR017C_peptide  (cytoplasm)

18189. r_YDR019C_peptide_translation
   1606 H2O + 803 ATP + 803 GTP + 27 Ala-tRNA(Ala) + 14 Arg-tRNA(Arg) + 20 Asn-tRNA(Asn) + 20 Asp-tRNA(Asp) + 3 Cys-tRNA(Cys) + 16 Gln-tRNA(Gln) + 22 Glu-tRNA(Glu) + 33 Gly-tRNA(Gly) + 11 His-tRNA(His) + 20 Ile-tRNA(Ile) + 43 Leu-tRNA(Leu) + 34 Lys-tRNA(Lys) + 9 Met-tRNA(Met) + 17 Phe-tRNA(Phe) + 18 Pro-tRNA(Pro) + 24 Ser-tRNA(Ser) + 23 Thr-tRNA(Thr) + 4 Trp-tRNA(Trp) + 15 Tyr-tRNA(Tyr) + 28 Val-tRNA(Val) -> 1606 H+ + 1606 phosphate + 803 ADP + 803 GDP + 27 tRNA(Ala) + 14 tRNA(Arg) + 20 tRNA(Asn) + 20 tRNA(Asp) + 3 tRNA(Cys) + 16 tRNA(Gln) + 22 tRNA(Glu) + 33 tRNA(Gly) + 11 tRNA(His) + 20 tRNA(Ile) + 43 tRNA(Leu) + 34 tRNA(Lys) + 9 tRNA(Met) + 17 tRNA(Phe) + 18 tRNA(Pro) + 24 tRNA(Ser) + 23 tRNA(Thr) + 4 tRNA(Trp) + 15 tRNA(Tyr) + 28 tRNA(Val) + YDR019C_peptide  (cytoplasm)

18190. r_YDR020C_peptide_translation
   934 H2O + 467 ATP + 467 GTP + 12 Ala-tRNA(Ala) + 11 Arg-tRNA(Arg) + 21 Asn-tRNA(Asn) + 22 Asp-tRNA(Asp) + 2 Cys-tRNA(Cys) + 9 Gln-tRNA(Gln) + 16 Glu-tRNA(Glu) + 11 Gly-tRNA(Gly) + 4 His-tRNA(His) + 26 Ile-tRNA(Ile) + 21 Leu-tRNA(Leu) + 15 Lys-tRNA(Lys) + 7 Met-tRNA(Met) + 5 Phe-tRNA(Phe) + 5 Pro-tRNA(Pro) + 12 Ser-tRNA(Ser) + 10 Thr-tRNA(Thr) + Trp-tRNA(Trp) + 11 Tyr-tRNA(Tyr) + 12 Val-tRNA(Val) -> 934 H+ + 934 phosphate + 467 ADP + 467 GDP + 12 tRNA(Ala) + 11 tRNA(Arg) + 21 tRNA(Asn) + 22 tRNA(Asp) + 2 tRNA(Cys) + 9 tRNA(Gln) + 16 tRNA(Glu) + 11 tRNA(Gly) + 4 tRNA(His) + 26 tRNA(Ile) + 21 tRNA(Leu) + 15 tRNA(Lys) + 7 tRNA(Met) + 5 tRNA(Phe) + 5 tRNA(Pro) + 12 tRNA(Ser) + 10 tRNA(Thr) + tRNA(Trp) + 11 tRNA(Tyr) + 12 tRNA(Val) + YDR020C_peptide  (cytoplasm)

18191. r_YDR023W_peptide_translation
   1854 H2O + 927 ATP + 927 GTP + 24 Ala-tRNA(Ala) + 17 Arg-tRNA(Arg) + 23 Asn-tRNA(Asn) + 24 Asp-tRNA(Asp) + 8 Cys-tRNA(Cys) + 21 Gln-tRNA(Gln) + 51 Glu-tRNA(Glu) + 26 Gly-tRNA(Gly) + 9 His-tRNA(His) + 26 Ile-tRNA(Ile) + 41 Leu-tRNA(Leu) + 50 Lys-tRNA(Lys) + 7 Met-tRNA(Met) + 20 Phe-tRNA(Phe) + 19 Pro-tRNA(Pro) + 29 Ser-tRNA(Ser) + 13 Thr-tRNA(Thr) + 6 Trp-tRNA(Trp) + 21 Tyr-tRNA(Tyr) + 28 Val-tRNA(Val) -> 1854 H+ + 1854 phosphate + 927 ADP + 927 GDP + 24 tRNA(Ala) + 17 tRNA(Arg) + 23 tRNA(Asn) + 24 tRNA(Asp) + 8 tRNA(Cys) + 21 tRNA(Gln) + 51 tRNA(Glu) + 26 tRNA(Gly) + 9 tRNA(His) + 26 tRNA(Ile) + 41 tRNA(Leu) + 50 tRNA(Lys) + 7 tRNA(Met) + 20 tRNA(Phe) + 19 tRNA(Pro) + 29 tRNA(Ser) + 13 tRNA(Thr) + 6 tRNA(Trp) + 21 tRNA(Tyr) + 28 tRNA(Val) + YDR023W_peptide  (cytoplasm)

18192. r_YDR035W_peptide_translation
   1486 H2O + 743 ATP + 743 GTP + 23 Ala-tRNA(Ala) + 20 Arg-tRNA(Arg) + 19 Asn-tRNA(Asn) + 28 Asp-tRNA(Asp) + 8 Cys-tRNA(Cys) + 12 Gln-tRNA(Gln) + 25 Glu-tRNA(Glu) + 33 Gly-tRNA(Gly) + 7 His-tRNA(His) + 29 Ile-tRNA(Ile) + 35 Leu-tRNA(Leu) + 33 Lys-tRNA(Lys) + 9 Met-tRNA(Met) + 12 Phe-tRNA(Phe) + 14 Pro-tRNA(Pro) + 22 Ser-tRNA(Ser) + 17 Thr-tRNA(Thr) + 3 Trp-tRNA(Trp) + 7 Tyr-tRNA(Tyr) + 15 Val-tRNA(Val) -> 1486 H+ + 1486 phosphate + 743 ADP + 743 GDP + 23 tRNA(Ala) + 20 tRNA(Arg) + 19 tRNA(Asn) + 28 tRNA(Asp) + 8 tRNA(Cys) + 12 tRNA(Gln) + 25 tRNA(Glu) + 33 tRNA(Gly) + 7 tRNA(His) + 29 tRNA(Ile) + 35 tRNA(Leu) + 33 tRNA(Lys) + 9 tRNA(Met) + 12 tRNA(Phe) + 14 tRNA(Pro) + 22 tRNA(Ser) + 17 tRNA(Thr) + 3 tRNA(Trp) + 7 tRNA(Tyr) + 15 tRNA(Val) + YDR035W_peptide  (cytoplasm)

18193. r_YDR036C_peptide_translation
   2006 H2O + 1003 ATP + 1003 GTP + 34 Ala-tRNA(Ala) + 21 Arg-tRNA(Arg) + 33 Asn-tRNA(Asn) + 21 Asp-tRNA(Asp) + 8 Cys-tRNA(Cys) + 20 Gln-tRNA(Gln) + 31 Glu-tRNA(Glu) + 22 Gly-tRNA(Gly) + 6 His-tRNA(His) + 27 Ile-tRNA(Ile) + 46 Leu-tRNA(Leu) + 36 Lys-tRNA(Lys) + 16 Met-tRNA(Met) + 26 Phe-tRNA(Phe) + 24 Pro-tRNA(Pro) + 40 Ser-tRNA(Ser) + 41 Thr-tRNA(Thr) + 4 Trp-tRNA(Trp) + 17 Tyr-tRNA(Tyr) + 28 Val-tRNA(Val) -> 2006 H+ + 2006 phosphate + 1003 ADP + 1003 GDP + 34 tRNA(Ala) + 21 tRNA(Arg) + 33 tRNA(Asn) + 21 tRNA(Asp) + 8 tRNA(Cys) + 20 tRNA(Gln) + 31 tRNA(Glu) + 22 tRNA(Gly) + 6 tRNA(His) + 27 tRNA(Ile) + 46 tRNA(Leu) + 36 tRNA(Lys) + 16 tRNA(Met) + 26 tRNA(Phe) + 24 tRNA(Pro) + 40 tRNA(Ser) + 41 tRNA(Thr) + 4 tRNA(Trp) + 17 tRNA(Tyr) + 28 tRNA(Val) + YDR036C_peptide  (cytoplasm)

18194. r_YDR037W_peptide_translation
   2370 H2O + 1185 ATP + 1185 GTP + 37 Ala-tRNA(Ala) + 35 Arg-tRNA(Arg) + 21 Asn-tRNA(Asn) + 41 Asp-tRNA(Asp) + 9 Cys-tRNA(Cys) + 26 Gln-tRNA(Gln) + 55 Glu-tRNA(Glu) + 33 Gly-tRNA(Gly) + 16 His-tRNA(His) + 28 Ile-tRNA(Ile) + 52 Leu-tRNA(Leu) + 48 Lys-tRNA(Lys) + 21 Met-tRNA(Met) + 30 Phe-tRNA(Phe) + 33 Pro-tRNA(Pro) + 23 Ser-tRNA(Ser) + 29 Thr-tRNA(Thr) + 2 Trp-tRNA(Trp) + 20 Tyr-tRNA(Tyr) + 33 Val-tRNA(Val) -> 2370 H+ + 2370 phosphate + 1185 ADP + 1185 GDP + 37 tRNA(Ala) + 35 tRNA(Arg) + 21 tRNA(Asn) + 41 tRNA(Asp) + 9 tRNA(Cys) + 26 tRNA(Gln) + 55 tRNA(Glu) + 33 tRNA(Gly) + 16 tRNA(His) + 28 tRNA(Ile) + 52 tRNA(Leu) + 48 tRNA(Lys) + 21 tRNA(Met) + 30 tRNA(Phe) + 33 tRNA(Pro) + 23 tRNA(Ser) + 29 tRNA(Thr) + 2 tRNA(Trp) + 20 tRNA(Tyr) + 33 tRNA(Val) + YDR037W_peptide  (cytoplasm)

18195. r_YDR038C_peptide_translation
   4370 H2O + 2185 ATP + 2185 GTP + 80 Ala-tRNA(Ala) + 41 Arg-tRNA(Arg) + 60 Asn-tRNA(Asn) + 70 Asp-tRNA(Asp) + 16 Cys-tRNA(Cys) + 28 Gln-tRNA(Gln) + 61 Glu-tRNA(Glu) + 72 Gly-tRNA(Gly) + 20 His-tRNA(His) + 81 Ile-tRNA(Ile) + 90 Leu-tRNA(Leu) + 63 Lys-tRNA(Lys) + 30 Met-tRNA(Met) + 52 Phe-tRNA(Phe) + 37 Pro-tRNA(Pro) + 94 Ser-tRNA(Ser) + 69 Thr-tRNA(Thr) + 16 Trp-tRNA(Trp) + 25 Tyr-tRNA(Tyr) + 87 Val-tRNA(Val) -> 4370 H+ + 4370 phosphate + 2185 ADP + 2185 GDP + 80 tRNA(Ala) + 41 tRNA(Arg) + 60 tRNA(Asn) + 70 tRNA(Asp) + 16 tRNA(Cys) + 28 tRNA(Gln) + 61 tRNA(Glu) + 72 tRNA(Gly) + 20 tRNA(His) + 81 tRNA(Ile) + 90 tRNA(Leu) + 63 tRNA(Lys) + 30 tRNA(Met) + 52 tRNA(Phe) + 37 tRNA(Pro) + 94 tRNA(Ser) + 69 tRNA(Thr) + 16 tRNA(Trp) + 25 tRNA(Tyr) + 87 tRNA(Val) + YDR038C_peptide  (cytoplasm)

18196. r_YDR039C_peptide_translation
   4370 H2O + 2185 ATP + 2185 GTP + 80 Ala-tRNA(Ala) + 41 Arg-tRNA(Arg) + 61 Asn-tRNA(Asn) + 70 Asp-tRNA(Asp) + 16 Cys-tRNA(Cys) + 28 Gln-tRNA(Gln) + 61 Glu-tRNA(Glu) + 73 Gly-tRNA(Gly) + 20 His-tRNA(His) + 82 Ile-tRNA(Ile) + 89 Leu-tRNA(Leu) + 63 Lys-tRNA(Lys) + 30 Met-tRNA(Met) + 52 Phe-tRNA(Phe) + 38 Pro-tRNA(Pro) + 90 Ser-tRNA(Ser) + 70 Thr-tRNA(Thr) + 16 Trp-tRNA(Trp) + 25 Tyr-tRNA(Tyr) + 87 Val-tRNA(Val) -> 4370 H+ + 4370 phosphate + 2185 ADP + 2185 GDP + 80 tRNA(Ala) + 41 tRNA(Arg) + 61 tRNA(Asn) + 70 tRNA(Asp) + 16 tRNA(Cys) + 28 tRNA(Gln) + 61 tRNA(Glu) + 73 tRNA(Gly) + 20 tRNA(His) + 82 tRNA(Ile) + 89 tRNA(Leu) + 63 tRNA(Lys) + 30 tRNA(Met) + 52 tRNA(Phe) + 38 tRNA(Pro) + 90 tRNA(Ser) + 70 tRNA(Thr) + 16 tRNA(Trp) + 25 tRNA(Tyr) + 87 tRNA(Val) + YDR039C_peptide  (cytoplasm)

18197. r_YDR040C_peptide_translation
   4370 H2O + 2185 ATP + 2185 GTP + 79 Ala-tRNA(Ala) + 39 Arg-tRNA(Arg) + 61 Asn-tRNA(Asn) + 70 Asp-tRNA(Asp) + 16 Cys-tRNA(Cys) + 28 Gln-tRNA(Gln) + 60 Glu-tRNA(Glu) + 74 Gly-tRNA(Gly) + 22 His-tRNA(His) + 83 Ile-tRNA(Ile) + 89 Leu-tRNA(Leu) + 63 Lys-tRNA(Lys) + 31 Met-tRNA(Met) + 53 Phe-tRNA(Phe) + 38 Pro-tRNA(Pro) + 88 Ser-tRNA(Ser) + 72 Thr-tRNA(Thr) + 16 Trp-tRNA(Trp) + 25 Tyr-tRNA(Tyr) + 85 Val-tRNA(Val) -> 4370 H+ + 4370 phosphate + 2185 ADP + 2185 GDP + 79 tRNA(Ala) + 39 tRNA(Arg) + 61 tRNA(Asn) + 70 tRNA(Asp) + 16 tRNA(Cys) + 28 tRNA(Gln) + 60 tRNA(Glu) + 74 tRNA(Gly) + 22 tRNA(His) + 83 tRNA(Ile) + 89 tRNA(Leu) + 63 tRNA(Lys) + 31 tRNA(Met) + 53 tRNA(Phe) + 38 tRNA(Pro) + 88 tRNA(Ser) + 72 tRNA(Thr) + 16 tRNA(Trp) + 25 tRNA(Tyr) + 85 tRNA(Val) + YDR040C_peptide  (cytoplasm)

18198. r_YDR044W_peptide_translation
   1318 H2O + 659 ATP + 659 GTP + 18 Ala-tRNA(Ala) + 21 Arg-tRNA(Arg) + 9 Asn-tRNA(Asn) + 23 Asp-tRNA(Asp) + 3 Cys-tRNA(Cys) + 16 Gln-tRNA(Gln) + 21 Glu-tRNA(Glu) + 26 Gly-tRNA(Gly) + 12 His-tRNA(His) + 14 Ile-tRNA(Ile) + 25 Leu-tRNA(Leu) + 19 Lys-tRNA(Lys) + 9 Met-tRNA(Met) + 15 Phe-tRNA(Phe) + 22 Pro-tRNA(Pro) + 13 Ser-tRNA(Ser) + 24 Thr-tRNA(Thr) + 8 Trp-tRNA(Trp) + 14 Tyr-tRNA(Tyr) + 17 Val-tRNA(Val) -> 1318 H+ + 1318 phosphate + 659 ADP + 659 GDP + 18 tRNA(Ala) + 21 tRNA(Arg) + 9 tRNA(Asn) + 23 tRNA(Asp) + 3 tRNA(Cys) + 16 tRNA(Gln) + 21 tRNA(Glu) + 26 tRNA(Gly) + 12 tRNA(His) + 14 tRNA(Ile) + 25 tRNA(Leu) + 19 tRNA(Lys) + 9 tRNA(Met) + 15 tRNA(Phe) + 22 tRNA(Pro) + 13 tRNA(Ser) + 24 tRNA(Thr) + 8 tRNA(Trp) + 14 tRNA(Tyr) + 17 tRNA(Val) + YDR044W_peptide  (cytoplasm)